Gut microbiome atlas model msp_0584: genome-scale metabolic model of Eggerthella sp. CAG:298 (metagenomic species pangenome msp_0584)
An automatically built model of a metagenomic species pangenome from the Human Gut Microbiome Atlas. It has no gene rules.

The model has 1533 reactions, 1541 metabolites and 0 genes. Metabolites by compartment: cytosol 1397, boundary 143, extracellularC 1.
The model file names no subsystems; reactions are grouped by the subsystem or pathway that their identifiers have in BiGG, VMH, KEGG or MetaCyc, so a group may be only a fragment of its pathway.

Subsystems (reactions, genes):
- Reactions with no subsystem: 450, 0
- Transport: 154, 0
- Exchange and demand reactions: 135, 0
- Purine metabolism: 64, 0
- Pyrimidine metabolism: 46, 0
- Fatty acid biosynthesis: 33, 0
- Cysteine and methionine metabolism: 22, 0
- Arginine and proline metabolism: 21, 0
- Nicotinate and nicotinamide metabolism: 19, 0
- Amino sugar and nucleotide sugar metabolism: 18, 0
- Alanine, aspartate and glutamate metabolism: 17, 0
- Terpenoid backbone biosynthesis: 16, 0
- Aminoacyl-tRNA biosynthesis: 16, 0
- Glycolysis / Gluconeogenesis: 15, 0
- Phenylalanine, tyrosine and tryptophan biosynthesis: 15, 0
- Pantothenate and CoA biosynthesis: 14, 0
- Porphyrin and chlorophyll metabolism: 14, 0
- Ubiquinone and other terpenoid-quinone biosynthesis: 14, 0
- Steroid hormone biosynthesis: 14, 0
- Glycine, serine and threonine metabolism: 13, 0
- Lysine biosynthesis: 13, 0
- Valine, leucine and isoleucine biosynthesis: 13, 0
- Primary bile acid biosynthesis: 12, 0
- Pentose and glucuronate interconversions: 11, 0
- Galactose metabolism: 11, 0
- Glycerolipid metabolism: 11, 0
- Fructose and mannose metabolism: 11, 0
- Pentose phosphate pathway: 11, 0
- Histidine metabolism: 11, 0
- Folate biosynthesis: 10, 0
- Glycerophospholipid metabolism: 10, 0
- One carbon pool by folate: 10, 0
- Tyrosine metabolism: 10, 0
- Pyruvate metabolism: 9, 0
- Citrate cycle (TCA cycle): 9, 0
- Thiamine metabolism: 9, 0
- Valine, leucine and isoleucine degradation: 9, 0
- Peptidoglycan biosynthesis: 9, 0
- Starch and sucrose metabolism: 8, 0
- Riboflavin metabolism: 8, 0
- Butanoate metabolism: 8, 0
- Fatty Acid Degradation: 8, 0
- Carotenoid biosynthesis: 8, 0
- Glyoxylate and dicarboxylate metabolism: 7, 0
- Tryptophan metabolism: 7, 0
- Streptomycin biosynthesis: 6, 0
- Phenylalanine metabolism: 6, 0
- Propanoate metabolism: 6, 0
- Fatty acid elongation: 6, 0
- alpha-Linolenic acid metabolism: 6, 0
- Drug metabolism - other enzymes: 6, 0
- Nitrogen metabolism: 5, 0
- Vitamin B6 metabolism: 5, 0
- beta-Alanine metabolism: 5, 0
- Sphingolipid metabolism: 5, 0
- Benzoate degradation: 5, 0
- Methane metabolism: 4, 0
- Taurine and hypotaurine metabolism: 4, 0
- Sulfur metabolism: 4, 0
- Chloroalkane and chloroalkene degradation: 4, 0
- Aminobenzoate degradation: 4, 0
- Limonene and pinene degradation: 4, 0
- D-Glutamine and D-glutamate metabolism: 3, 0
- D-Alanine metabolism: 3, 0
- Glutathione metabolism: 3, 0
- Biotin metabolism: 3, 0
- Caprolactam degradation: 3, 0
- C5-Branched dibasic acid metabolism: 3, 0
- Polyketide sugar unit biosynthesis: 3, 0
- Phenylpropanoid biosynthesis: 3, 0
- Ether lipid metabolism: 3, 0
- Drug metabolism - cytochrome P450: 3, 0
- Synthesis and degradation of ketone bodies: 2, 0
- Phosphonate and phosphinate metabolism: 2, 0
- Carbon fixation in photosynthetic organisms: 2, 0
- L-idonate degradation: 2, 0
- Cyanoamino acid metabolism: 2, 0
- Ascorbate and aldarate metabolism: 2, 0
- Lipopolysaccharide biosynthesis: 2, 0
- Lysine degradation: 2, 0
- Inositol phosphate metabolism: 2, 0
- Selenocompound metabolism: 2, 0
- enterobacterial common antigen biosynthesis: 2, 0
- Retinol metabolism: 2, 0
- (aminomethyl)phosphonate degradation: 1, 0
- TCA cycle IV (2-oxoglutarate decarboxylase): 1, 0
- superpathway of chorismate metabolism: 1, 0
- S-methyl-5-thio-alpha-D-ribose 1-phosphate degradation II: 1, 0
- choline-O-sulfate degradation: 1, 0
- succinoglycan biosynthesis: 1, 0
- L-lysine biosynthesis I: 1, 0
- glycocholate metabolism (bacteria): 1, 0
- L-cysteine degradation III: 1, 0
- superpathway of seleno-compound metabolism: 1, 0
- catechol degradation to beta-ketoadipate: 1, 0
- D-Arginine and D-ornithine metabolism: 1, 0
- lactose degradation II: 1, 0
- Toluene degradation: 1, 0
- Chlorocyclohexane and chlorobenzene degradation: 1, 0
- acetyl-CoA fermentation to butanoate II: 1, 0
- unsaturated, even numbered fatty acid beta-oxidation: 1, 0
- Butirosin and neomycin biosynthesis: 1, 0
- Monoterpenoid biosynthesis: 1, 0
- Biosynthesis of ansamycins: 1, 0
- colanic acid building blocks biosynthesis: 1, 0
- oxalate degradation II: 1, 0
- hydrogen oxidation II (aerobic, NAD): 1, 0
- N-Glycan biosynthesis: 1, 0
- Glycosphingolipid biosynthesis - ganglio series: 1, 0
- hydrogen oxidation III (anaerobic, NADP): 1, 0
- UREA CYCLE: 1, 0
- vancomycin resistance I: 1, 0
- Biosynthesis of unsaturated fatty acids: 1, 0
- Tropane, piperidine and pyridine alkaloid biosynthesis: 1, 0
- Geraniol degradation: 1, 0
- Fluorobenzoate degradation: 1, 0
- superpathway of fatty acid biosynthesis II (plant): 1, 0
- superpathway of branched chain amino acid biosynthesis: 1, 0
- superpathway of phospholipid biosynthesis I (bacteria): 1, 0
- fructoselysine and psicoselysine degradation: 1, 0
- Insect hormone biosynthesis: 1, 0
- 1,5-anhydrofructose degradation: 1, 0
- ketogluconate metabolism: 1, 0
- ATP biosynthesis: 1, 0
- L-leucine degradation I: 1, 0

Biomass reaction Biomass_Bacteria: 54.613 H2O + 59.98 ATP + 0.001787 NAD + 4.5e-05 NADH + 0.000335 NADPH + 0.000112 NADP + 0.000168 CoA + 0.01128 NH3 + 0.000223 FAD + 0.000223 Pyridoxal phosphate + 0.000223 S-Adenosyl-L-methionine + 0.000279 Acetyl-CoA + 0.2557 L-Glutamate + 0.000223 Heme + 0.003008 Mn2+ + 0.5953 Glycine + 0.003008 Zn2+ + 0.4991 L-Alanine + 0.2091 GTP + 0.3334 L-Lysine + 0.2342 L-Aspartate + 0.000223 GSH + 0.00376 Sulfate + 0.2874 L-Arginine + 0.1298 CTP + 0.2557 L-Glutamine + 0.2097 L-Serine + 0.000223 TPP + 0.003008 Cu2+ + 0.1493 L-Methionine + 0.1401 UTP + 0.004512 Ca2+ + 0.05523 L-Tryptophan + 0.18 L-Phenylalanine + 0.134 L-Tyrosine + 3.1e-05 Malonyl-CoA + 9.8e-05 Succinyl-CoA + 0.08899 L-Cysteine + 0.000223 Tetrahydrofolate + 0.004512 Cl- + 0.4378 L-Leucine + 0.02481 dATP + 0.03327 Putrescine + 0.0921 L-Histidine + 0.000223 5-10-Methylenetetrahydrofolate + 0.2148 L-Proline + 0.2342 L-Asparagine + 0.003008 Co2+ + 0.4119 L-Valine + 0.2465 L-Threonine + 0.000223 10-Formyltetrahydrofolate + 0.000223 Chorismate + 0.000223 Riboflavin + 0.02561 dGTP + 0.007519 Mg + 0.006744 Spermidine + 0.2823 L-Isoleucine + 0.000223 5-Methyltetrahydrofolate + 0.02561 dCTP + 0.02481 TTP + 0.000223 Siroheme + 5.5e-05 Bactoprenyl diphosphate + 0.006767 Fe2+ + 0.006767 fe3 + 0.001345 two linked disacharide tripeptide murein units (uncrosslinked, middle of chain) + 0.000605 two disacharide linked murein units, tripeptide crosslinked tetrapeptide (A2pm->D-ala) (middle of chain) + 0.005381 two linked disacharide tetrapeptide murein units (uncrosslinked, middle of chain) + 0.005448 two disacharide linked murein units, tetrapeptide corsslinked tetrapeptide (A2pm->D-ala) (middle of chain) + 0.000673 three disacharide linked murein units (tetrapeptide crosslinked tetrapeptide (A2pm->D-ala) & tetrapeptide corsslinked tetrapeptide (A2pm->D-ala)) (middle of chain) => 59.81 ADP + 58.8062 Phosphate + 0.7498 PPi + 59.81 H+ + Biomass